all_models_refined (auz107/DS_Lab): Penincillin biosynthesis
Organism: Aspergillus oryzae
16 reactions and 16 genes.

1. Pyruvate decarboxylase
   keto-phenylpyruvate_C9H8O3 ⇌ CO2_CO2 + phenylacetaldehyde_C8H8O
   Genes: AO090003000661

2. NADP-dependent aldehyde dehydrogenase
   H2O_H2O + NAD(+)_C21H27N7O14P2 + phenylacetaldehyde_C8H8O ⇌ NADH_C21H29N7O14P2 + phenylacetate_C8H8O2
   Genes: AO090009000222

3. Phenylacetyl-CoA ligase
   ATP_C10H16N5O13P3 + coenzyme A_C21H36N7O16P3S + phenylacetate_C8H8O2 ⇌ AMP_C10H14N5O7P + phenylacetyl-CoA_C29H42N7O17P3S + diphosphate_H4O7P2
   Genes: AO090011000620

4. Phenylacetyl-CoA ligase
   ATP_C10H16N5O13P3 + coenzyme A_C21H36N7O16P3S + phenylacetate_C8H8O2 ⇌ AMP_C10H14N5O7P + phenylacetyl-CoA_C29H42N7O17P3S + diphosphate_H4O7P2
   Genes: AO090701000311

5. Phenylacetyl-CoA ligase
   ATP_C10H16N5O13P3 + coenzyme A_C21H36N7O16P3S + phenylacetate_C8H8O2 ⇌ AMP_C10H14N5O7P + phenylacetyl-CoA_C29H42N7O17P3S + diphosphate_H4O7P2
   Genes: AO090001000200

6. Phenylacetyl-CoA ligase
   ATP_C10H16N5O13P3 + coenzyme A_C21H36N7O16P3S + phenylacetate_C8H8O2 ⇌ AMP_C10H14N5O7P + phenylacetyl-CoA_C29H42N7O17P3S + diphosphate_H4O7P2
   Genes: AO090012000579

7. Phenylacetyl-CoA ligase
   ATP_C10H16N5O13P3 + coenzyme A_C21H36N7O16P3S + phenylacetate_C8H8O2 ⇌ AMP_C10H14N5O7P + phenylacetyl-CoA_C29H42N7O17P3S + diphosphate_H4O7P2
   Genes: AO090102000062

8. Isopenicillin-N N-acyltransferase
   isopenicillin N_C14H21N3O6S + phenylacetyl-CoA_C29H42N7O17P3S → L-2-aminoadipate_C6H11NO4 + coenzyme A_C21H36N7O16P3S + penicillins_C9H11N2O4SR
   Genes: AO090038000545

9. N-(5-Amino-5-carboxypentanoyl)-L-cysteinyl-D-valine synthase
   L-2-aminoadipate_C6H11NO4 + 3 ATP_C10H16N5O13P3 + L-cysteine_C3H7NO2S + L-valine_C5H11NO2 → 3 AMP_C10H14N5O7P + N-[L-5-amino-5-carboxypentanoyl]-L-cysteinyl-D-valine_C14H25N3O6S + 3 diphosphate_H4O7P2
   Genes: AO090038000543

10. Isopenicillin-N synthase
   N-[L-5-amino-5-carboxypentanoyl]-L-cysteinyl-D-valine_C14H25N3O6S + oxygen → 2 H2O_H2O + isopenicillin N_C14H21N3O6S
   Genes: AO090038000544

11. Isopenicillin N-CoA epimerase
   isopenicillin N_C14H21N3O6S → penicillin N_C14H21N3O6S
   Genes: AO090102000584

12. Beta-lactamase
   penicillins_C9H11N2O4SR → penicillanic acid_C8H11NO3S
   Genes: AO090005000338

13. Beta-lactamase
   penicillins_C9H11N2O4SR → penicillanic acid_C8H11NO3S
   Genes: AO090010000330

14. Beta-lactamase
   penicillins_C9H11N2O4SR → penicillanic acid_C8H11NO3S
   Genes: AO090010000427

15. Beta-lactamase
   penicillins_C9H11N2O4SR → penicillanic acid_C8H11NO3S
   Genes: AO090012000033

16. Beta-lactamase
   penicillins_C9H11N2O4SR → penicillanic acid_C8H11NO3S
   Genes: AO090701000879